Published model iSB619: Riboflavin metabolism
Organism: Staphylococcus aureus subsp. aureus N315
2 reactions and 2 genes.
The model file names no subsystems; reactions are grouped by the subsystem or pathway that their identifiers have in BiGG, VMH, KEGG or MetaCyc, so a group may be only a fragment of its pathway.

reaction | equation | compartment | EC | gene rule | PMID
GTP cyclohydrolase II | GTP + 3 H2O -> 2,5-Diamino-6-hydroxy-4-(5'-phosphoribosylamino)-pyrimidine + Formate + 2 H+ + Diphosphate | cytosol | - | SA1587 | -
diaminohydroxyphosphoribosylaminopyrimidine deaminase | 2,5-Diamino-6-hydroxy-4-(5'-phosphoribosylamino)-pyrimidine + H2O + H+ -> 5-Amino-6-(5'-phosphoribosylamino)uracil + Ammonium | cytosol | - | SA1589 | -

Genes: SA1589, SA1587